One subsystem of AAA024D14 (celawson87/reverseEcology), a genome-scale metabolic model of an organism or community that the file does not name: 6 reactions and 5 genes.
The model file names no subsystems; reactions are grouped by the subsystem or pathway that their identifiers have in BiGG, VMH, KEGG or MetaCyc, so a group may be only a fragment of its pathway.

1. L-Citrulline:L-aspartate ligase (AMP-forming), EC 6.3.4.5
   ATP + L-Aspartate + Citrulline <=> PPi + AMP + L-Argininosuccinate  (cytosol)
   Genes: AAA024D14_CDS_315

2. L-Glutamate:ammonia ligase (ADP-forming), EC 6.3.1.2
   ATP + NH3 + L-Glutamate => ADP + Phosphate + L-Glutamine + H+  (cytosol)
   Genes: AAA024D14_CDS_647

3. L-Aspartate:2-oxoglutarate aminotransferase, EC 2.6.1.1
   2-Oxoglutarate + L-Aspartate <=> L-Glutamate + Oxaloacetate  (cytosol)
   Genes: AAA024D14_CDS_690

4. L-Glutamate:NADP+ oxidoreductase (deaminating), EC 1.4.1.3, 1.4.1.4
   H2O + NADP + L-Glutamate <=> NADPH + NH3 + 2-Oxoglutarate + H+  (cytosol)
   Genes: AAA024D14_CDS_168

5. 4-Aminobutanoate:2-oxoglutarate aminotransferase, EC 2.6.1.19
   2-Oxoglutarate + GABA <=> L-Glutamate + 4-Oxobutanoate  (cytosol)
   Genes: AAA024D14_CDS_387

6. L-Glutamate:NAD+ oxidoreductase (deaminating), EC 1.4.1.2, 1.4.1.3, 1.4.1.4
   H2O + NAD + L-Glutamate <=> NADH + NH3 + 2-Oxoglutarate + H+  (cytosol)
   Genes: AAA024D14_CDS_168

Subsystem: Alanine, aspartate and glutamate metabolism